AGORA2 Staphylococcus caprae C87: Fatty acid synthesis
Organism: Staphylococcus caprae C87
116 reactions and 12 genes.

1. 3-oxoacyl-[acyl-carrier-protein] synthase (n-C12:1) (3OAS121), EC 2.3.1.41
   cis-dec-3-enoyl-[acyl-carrier protein] (n-C10:1) + H+ + Malonyl-[acyl-carrier protein] -> 3-oxo-cis-dodec-5-enoyl-[acyl-carrier protein] + acyl carrier protein + CO2  (cytosol)

2. 3-oxoacyl-[acyl-carrier-protein] synthase (n-C16:1) (3OAS161), EC 2.3.1.41
   H+ + Malonyl-[acyl-carrier protein] + cis-tetradec-7-enoyl-[acyl-carrier protein] (n-C14:1) -> 3-oxo-cis-palm-9-eoyl-[acyl-carrier protein] + acyl carrier protein + CO2  (cytosol)

3. 3-oxoacyl-[acyl-carrier-protein] synthase (n-C18:1) (3OAS181), EC 2.3.1.41
   H+ + cis-hexadec-9-enoyl-[acyl-carrier protein] (n-C16:1) + Malonyl-[acyl-carrier protein] -> 3-oxo-cis-vacc-11-enoyl-[acyl-carrier protein] + acyl carrier protein + CO2  (cytosol)

4. 2-methylpropionyl-ACPmalonyl-[acyl-carrier-protein] C-acyltransferase (decarboxylating) (3OAS2M3), EC 2.3.1.41
   2-methylpropionyl-ACP,isobutyryl-ACP + H+ + Malonyl-[acyl-carrier protein] -> 4-methyl-3-oxo-pentanoyl-ACP + acyl carrier protein + CO2  (cytosol)
   Genes: (g.1456.peg.1502 or g.1456.peg.1569) and g.1456.peg.1301

5. 4-methyl-3-oxo-pentanoyl-ACPNADP+ oxidoreductase (3OAR4M5), EC 1.1.1.100
   4-methyl-3-oxo-pentanoyl-ACP + H+ + NADPH <-> 4-methyl-3-hydroxy-pentanoyl-ACP + NADP+  (cytosol)
   Genes: g.1456.peg.2122 or g.1456.peg.2256 or g.1456.peg.2101

6. 3-methylbutanoyl-ACPmalonyl-[acyl-carrier-protein] C-acyltransferase (decarboxylating) (3OAS3M4), EC 2.3.1.41
   3-methylbutanoyl-ACP,isovaleryl-ACP + H+ + Malonyl-[acyl-carrier protein] -> 5-methyl-3-oxo-hexanoyl-ACP + acyl carrier protein + CO2  (cytosol)
   Genes: (g.1456.peg.1569 or g.1456.peg.1502) and g.1456.peg.1301

7. 5-methyl-3-oxo-hexanoyl-ACPNADP+ oxidoreductase (3OAR5M6), EC 1.1.1.100
   5-methyl-3-oxo-hexanoyl-ACP + H+ + NADPH <-> 5-methyl-3-hydroxy-hexanoyl-ACP + NADP+  (cytosol)
   Genes: g.1456.peg.2101 or g.1456.peg.2256 or g.1456.peg.2122

8. 5-methyl-3-hydroxy-hexanoyl-ACP hydro-lyase (3HAD5M6), EC 4.2.1.59
   5-methyl-3-hydroxy-hexanoyl-ACP -> 5-methyl-trans-hex-2-enoyl-ACP + H2O  (cytosol)

9. 5-methyl-trans-hex-2-enoyl-ACPNAD+ oxidoreductase (A-specific) (EAR5M6x), EC 1.3.1.9
   5-methyl-trans-hex-2-enoyl-ACP + H+ + NADH -> 5-methyl-hexanoyl-ACP + NAD+  (cytosol)
   Genes: g.1456.peg.1102

10. 5-methyl-hexanoyl-ACPmalonyl-[acyl-carrier-protein] C-acyltransferase (decarboxylating) (3OAS5M6), EC 2.3.1.41
   5-methyl-hexanoyl-ACP + H+ + Malonyl-[acyl-carrier protein] -> 7-methyl-3-oxo-octanoyl-ACP + acyl carrier protein + CO2  (cytosol)
   Genes: (g.1456.peg.1502 or g.1456.peg.1569) and g.1456.peg.1301

11. 7-methyl-3-oxo-octanoyl-ACPNADP+ oxidoreductase (3OAR7M8), EC 1.1.1.100
   7-methyl-3-oxo-octanoyl-ACP + H+ + NADPH <-> 7-methyl-3-hydroxy-octanoyl-ACP + NADP+  (cytosol)
   Genes: g.1456.peg.2101 or g.1456.peg.2122 or g.1456.peg.2256

12. 7-methyl-3-hydroxy-octanoyl-ACP hydro-lyase (3HAD7M8), EC 4.2.1.59
   7-methyl-3-hydroxy-octanoyl-ACP -> 7-methyl-trans-oct-2-enoyl-ACP + H2O  (cytosol)

13. 7-methyl-trans-oct-2-enoyl-ACPNAD+ oxidoreductase (A-specific) (EAR7M8x), EC 1.3.1.9
   7-methyl-trans-oct-2-enoyl-ACP + H+ + NADH -> 7-methyl-octanoyl-ACP + NAD+  (cytosol)
   Genes: g.1456.peg.1102

14. 7-methyl-octanoyl-ACPmalonyl-[acyl-carrier-protein] C-acyltransferase (decarboxylating) (3OAS7M8), EC 2.3.1.41
   7-methyl-octanoyl-ACP + H+ + Malonyl-[acyl-carrier protein] -> 9-methyl-3-oxo-decanoyl-ACP + acyl carrier protein + CO2  (cytosol)
   Genes: (g.1456.peg.1569 or g.1456.peg.1502) and g.1456.peg.1301

15. 9-methyl-3-oxo-decanoyl-ACPNADP+ oxidoreductase (3OAR9M10), EC 1.1.1.100
   9-methyl-3-oxo-decanoyl-ACP + H+ + NADPH <-> 9-methyl-3-hydroxy-decanoyl-ACP + NADP+  (cytosol)
   Genes: g.1456.peg.2101 or g.1456.peg.2256 or g.1456.peg.2122

16. 9-methyl-3-hydroxy-decanoyl-ACP hydro-lyase (3HAD9M10), EC 4.2.1.59
   9-methyl-3-hydroxy-decanoyl-ACP -> 9-methyl-trans-dec-2-enoyl-ACP + H2O  (cytosol)

17. 9-methyl-trans-dec-2-enoyl-ACPNAD+ oxidoreductase (A-specific) (EAR9M10x), EC 1.3.1.9
   9-methyl-trans-dec-2-enoyl-ACP + H+ + NADH -> 9-methyl-decanoyl-ACP + NAD+  (cytosol)
   Genes: g.1456.peg.1102

18. 9-methyl-decanoyl-ACPmalonyl-[acyl-carrier-protein] C-acyltransferase (decarboxylating) (3OAS9M10), EC 2.3.1.41
   9-methyl-decanoyl-ACP + H+ + Malonyl-[acyl-carrier protein] -> 11-methyl-3-oxo-dodecanoyl-ACP + acyl carrier protein + CO2  (cytosol)
   Genes: (g.1456.peg.1569 or g.1456.peg.1502) and g.1456.peg.1301

19. 11-methyl-3-oxo-dodecanoyl-ACPNADP+ oxidoreductase (3OAR11M12), EC 1.1.1.100
   11-methyl-3-oxo-dodecanoyl-ACP + H+ + NADPH <-> 11-methyl-3-hydroxy-dodecanoyl-ACP + NADP+  (cytosol)
   Genes: g.1456.peg.2101 or g.1456.peg.2122 or g.1456.peg.2256

20. 11-methyl-3-hydroxy-dodecanoyl-ACP hydro-lyase (3HAD11M12), EC 4.2.1.59
   11-methyl-3-hydroxy-dodecanoyl-ACP -> 11-methyl-trans-dodec-2-enoyl-ACP + H2O  (cytosol)

21. 11-methyl-trans-dodec-2-enoyl-ACPNAD+ oxidoreductase (A-specific) (EAR11M12x), EC 1.3.1.9
   11-methyl-trans-dodec-2-enoyl-ACP + H+ + NADH -> 11-methyl-dodecanoyl-ACP + NAD+  (cytosol)
   Genes: g.1456.peg.1102

22. 11-methyl-dodecanoyl-ACPmalonyl-[acyl-carrier-protein] C-acyltransferase (decarboxylating) (3OAS11M12), EC 2.3.1.41
   11-methyl-dodecanoyl-ACP + H+ + Malonyl-[acyl-carrier protein] -> 13-methyl-3-oxo-tetra-decanoyl-ACP + acyl carrier protein + CO2  (cytosol)
   Genes: g.1456.peg.1301 and (g.1456.peg.1569 or g.1456.peg.1502)

23. 13-methyl-3-oxo-tetra-decanoyl-ACPNADP+ oxidoreductase (3OAR13M14), EC 1.1.1.100
   13-methyl-3-oxo-tetra-decanoyl-ACP + H+ + NADPH <-> 13-methyl-3-hydroxy-tetra-decanoyl-ACP + NADP+  (cytosol)
   Genes: g.1456.peg.2256 or g.1456.peg.2122 or g.1456.peg.2101

24. 13-methyl-3-hydroxy-tetra-decanoyl-ACP hydro-lyase (3HAD13M14), EC 4.2.1.59
   13-methyl-3-hydroxy-tetra-decanoyl-ACP -> 13-methyl-trans-tetra-dec-2-enoyl-ACP + H2O  (cytosol)

25. 13-methyl-trans-tetra-dec-2-enoyl-ACPNAD+ oxidoreductase (A-specific) (EAR13M14x), EC 1.3.1.9
   13-methyl-trans-tetra-dec-2-enoyl-ACP + H+ + NADH -> 13-methyl-tetra-decanoyl-ACP + NAD+  (cytosol)
   Genes: g.1456.peg.1102

26. 13-methyl-tetra-decanoyl-ACPmalonyl-[acyl-carrier-protein] C-acyltransferase (decarboxylating) (3OAS13M14), EC 2.3.1.41
   13-methyl-tetra-decanoyl-ACP + H+ + Malonyl-[acyl-carrier protein] -> 15-methyl-3-oxo-hexa-decanoyl-ACP + acyl carrier protein + CO2  (cytosol)
   Genes: g.1456.peg.1301 and (g.1456.peg.1502 or g.1456.peg.1569)

27. 15-methyl-3-oxo-hexa-decanoyl-ACPNADP+ oxidoreductase (3OAR15M16), EC 1.1.1.100
   15-methyl-3-oxo-hexa-decanoyl-ACP + H+ + NADPH <-> 15-methyl-3-hydroxy-hexa-decanoyl-ACP + NADP+  (cytosol)
   Genes: g.1456.peg.2256 or g.1456.peg.2122 or g.1456.peg.2101

28. 15-methyl-3-hydroxy-hexa-decanoyl-ACP hydro-lyase (3HAD15M16), EC 4.2.1.59
   15-methyl-3-hydroxy-hexa-decanoyl-ACP -> 15-methyl-trans-hexa-dec-2-enoyl-ACP + H2O  (cytosol)

29. 15-methyl-trans-hexa-dec-2-enoyl-ACPNAD+ oxidoreductase (A-specific) (EAR15M16x), EC 1.3.1.9
   15-methyl-trans-hexa-dec-2-enoyl-ACP + H+ + NADH -> 15-methyl-hexa-decanoyl-ACP + NAD+  (cytosol)
   Genes: g.1456.peg.1102

30. 4-methyl-3-oxo-hexanoyl-ACPmalonyl-[acyl-carrier-protein] C-acyltransferase (decarboxylating) (3OAS4M3O6), EC 2.3.1.41
   2-methylbutanoyl-ACP,2-methylbutyryl-ACP + H+ + Malonyl-[acyl-carrier protein] -> 4-methyl-3-oxo-hexanoyl-ACP + acyl carrier protein + CO2  (cytosol)
   Genes: (g.1456.peg.1502 or g.1456.peg.1569) and g.1456.peg.1301

31. 4-methyl-3-oxo-hexanoyl-ACPNADP+ oxidoreductase (3OAR4M6), EC 1.1.1.100
   4-methyl-3-oxo-hexanoyl-ACP + H+ + NADPH <-> 4-methyl-3-hydroxy-hexanoyl-ACP + NADP+  (cytosol)
   Genes: g.1456.peg.2101 or g.1456.peg.2256 or g.1456.peg.2122

32. 4-methyl-3-hydroxy-hexanoyl-ACP hydro-lyase (3HAD4M6), EC 4.2.1.59
   4-methyl-3-hydroxy-hexanoyl-ACP -> 4-methyl-trans-hex-2-enoyl-ACP + H2O  (cytosol)

33. 4-methyl-trans-hex-2-enoyl-ACPNAD+ oxidoreductase (A-specific) (EAR4M6x), EC 1.3.1.9
   4-methyl-trans-hex-2-enoyl-ACP + H+ + NADH -> 4-methyl-hexanoyl-ACP + NAD+  (cytosol)
   Genes: g.1456.peg.1102

34. 4-methyl-hexanoyl-ACPmalonyl-[acyl-carrier-protein] C-acyltransferase (decarboxylating) (3OAS4M6), EC 2.3.1.41
   4-methyl-hexanoyl-ACP + H+ + Malonyl-[acyl-carrier protein] -> 6-methyl-3-oxo-octanoyl-ACP + acyl carrier protein + CO2  (cytosol)
   Genes: g.1456.peg.1301 and (g.1456.peg.1569 or g.1456.peg.1502)

35. 6-methyl-3-oxo-octanoyl-ACPNADP+ oxidoreductase (3OAR6M8), EC 1.1.1.100
   6-methyl-3-oxo-octanoyl-ACP + H+ + NADPH <-> 6-methyl-3-hydroxy-octanoyl-ACP + NADP+  (cytosol)
   Genes: g.1456.peg.2256 or g.1456.peg.2122 or g.1456.peg.2101

36. 6-methyl-3-hydroxy-octanoyl-ACP hydro-lyase (3HAD6M8), EC 4.2.1.59
   6-methyl-3-hydroxy-octanoyl-ACP -> 6-methyl-trans-oct-2-enoyl-ACP + H2O  (cytosol)

37. 6-methyl-trans-oct-2-enoyl-ACPNAD+ oxidoreductase (A-specific) (EAR6M8x), EC 1.3.1.9
   6-methyl-trans-oct-2-enoyl-ACP + H+ + NADH -> 6-methyl-octanoyl-ACP + NAD+  (cytosol)
   Genes: g.1456.peg.1102

38. 6-methyl-octanoyl-ACPmalonyl-[acyl-carrier-protein] C-acyltransferase (decarboxylating) (3OAS6M8), EC 2.3.1.41
   6-methyl-octanoyl-ACP + H+ + Malonyl-[acyl-carrier protein] -> 8-methyl-3-oxo-decanoyl-ACP + acyl carrier protein + CO2  (cytosol)
   Genes: g.1456.peg.1301 and (g.1456.peg.1502 or g.1456.peg.1569)

39. 8-methyl-3-oxo-decanoyl-ACPNADP+ oxidoreductase (3OAR8M10), EC 1.1.1.100
   8-methyl-3-oxo-decanoyl-ACP + H+ + NADPH <-> 8-methyl-3-hydroxy-decanoyl-ACP + NADP+  (cytosol)
   Genes: g.1456.peg.2122 or g.1456.peg.2256 or g.1456.peg.2101

40. 8-methyl-3-hydroxy-decanoyl-ACP hydro-lyase (3HAD8M10), EC 4.2.1.59
   8-methyl-3-hydroxy-decanoyl-ACP -> 8-methyl-trans-dec-2-enoyl-ACP + H2O  (cytosol)

41. 8-methyl-trans-dec-2-enoyl-ACPNAD+ oxidoreductase (A-specific) (EAR8M10x), EC 1.3.1.9
   8-methyl-trans-dec-2-enoyl-ACP + H+ + NADH -> 8-methyl-decanoyl-ACP + NAD+  (cytosol)
   Genes: g.1456.peg.1102

42. 8-methyl-decanoyl-ACPmalonyl-[acyl-carrier-protein] C-acyltransferase (decarboxylating) (3OAS8M10), EC 2.3.1.41
   8-methyl-decanoyl-ACP + H+ + Malonyl-[acyl-carrier protein] -> 10-methyl-3-oxo-dodecanoyl-ACP + acyl carrier protein + CO2  (cytosol)
   Genes: (g.1456.peg.1502 or g.1456.peg.1569) and g.1456.peg.1301

43. 10-methyl-3-oxo-dodecanoyl-ACPNADP+ oxidoreductase (3OAR10M12), EC 1.1.1.100
   10-methyl-3-oxo-dodecanoyl-ACP + H+ + NADPH <-> 10-methyl-3-hydroxy-dodecanoyl-ACP + NADP+  (cytosol)
   Genes: g.1456.peg.2122 or g.1456.peg.2256 or g.1456.peg.2101

44. 10-methyl-3-hydroxy-dodecanoyl-ACP hydro-lyase (3HAD10M12), EC 4.2.1.59
   10-methyl-3-hydroxy-dodecanoyl-ACP -> 10-methyl-trans-dodec-2-enoyl-ACP + H2O  (cytosol)

45. 10-methyl-trans-dodec-2-enoyl-ACPNAD+ oxidoreductase (A-specific) (EAR10M12x), EC 1.3.1.9
   10-methyl-trans-dodec-2-enoyl-ACP + H+ + NADH -> 10-methyl-dodecanoyl-ACP + NAD+  (cytosol)
   Genes: g.1456.peg.1102

46. 10-methyl-dodecanoyl-ACPmalonyl-[acyl-carrier-protein] C-acyltransferase (decarboxylating) (3OAS10M12), EC 2.3.1.41
   10-methyl-dodecanoyl-ACP + H+ + Malonyl-[acyl-carrier protein] -> 12-methyl-3-oxo-tetra-decanoyl-ACP + acyl carrier protein + CO2  (cytosol)
   Genes: (g.1456.peg.1502 or g.1456.peg.1569) and g.1456.peg.1301

47. 12-methyl-3-oxo-tetra-decanoyl-ACPNADP+ oxidoreductase (3OAR12M14), EC 1.1.1.100
   12-methyl-3-oxo-tetra-decanoyl-ACP + H+ + NADPH <-> 12-methyl-3-hydroxy-tetra-decanoyl-ACP + NADP+  (cytosol)
   Genes: g.1456.peg.2101 or g.1456.peg.2256 or g.1456.peg.2122

48. 12-methyl-3-hydroxy-tetra-decanoyl-ACP hydro-lyase (3HAD12M14), EC 4.2.1.59
   12-methyl-3-hydroxy-tetra-decanoyl-ACP -> 12-methyl-trans-tetra-dec-2-enoyl-ACP + H2O  (cytosol)

49. 12-methyl-trans-tetra-dec-2-enoyl-ACPNAD+ oxidoreductase (A-specific) (EAR12M14x), EC 1.3.1.9
   12-methyl-trans-tetra-dec-2-enoyl-ACP + H+ + NADH -> 12-methyl-tetra-decanoyl-ACP + NAD+  (cytosol)
   Genes: g.1456.peg.1102

50. 12-methyl-tetra-decanoyl-ACPmalonyl-[acyl-carrier-protein] C-acyltransferase (decarboxylating) (3OAS12M14), EC 2.3.1.41
   12-methyl-tetra-decanoyl-ACP + H+ + Malonyl-[acyl-carrier protein] -> 14-methyl-3-oxo-hexa-decanoyl-ACP + acyl carrier protein + CO2  (cytosol)
   Genes: (g.1456.peg.1569 or g.1456.peg.1502) and g.1456.peg.1301

51. 14-methyl-3-oxo-hexa-decanoyl-ACPNADP+ oxidoreductase (3OAR14M16), EC 1.1.1.100
   14-methyl-3-oxo-hexa-decanoyl-ACP + H+ + NADPH <-> 14-methyl-3-hydroxy-hexa-decanoyl-ACP + NADP+  (cytosol)
   Genes: g.1456.peg.2256 or g.1456.peg.2122 or g.1456.peg.2101

52. 14-methyl-3-hydroxy-hexa-decanoyl-ACP hydro-lyase (3HAD14M16), EC 4.2.1.59
   14-methyl-3-hydroxy-hexa-decanoyl-ACP -> 14-methyl-trans-hexa-dec-2-enoyl-ACP + H2O  (cytosol)

53. 14-methyl-trans-hexa-dec-2-enoyl-ACPNAD+ oxidoreductase (A-specific) (EAR14M16x), EC 1.3.1.9
   14-methyl-trans-hexa-dec-2-enoyl-ACP + H+ + NADH -> 14-methyl-hexa-decanoyl-ACP + NAD+  (cytosol)
   Genes: g.1456.peg.1102

54. enoyl-[acyl-carrier-protein] reductase (NADH) (n-C10:0) (EAR100x), EC 1.3.1.9
   H+ + NADH + trans-Dec-2-enoyl-[acyl-carrier protein] -> Decanoyl-ACP (n-C10:0ACP) + NAD+  (cytosol)
   Genes: g.1456.peg.1102

55. 3-oxoacyl-[acyl-carrier-protein] synthase (n-C12:0) (3OAS120), EC 2.3.1.41
   Decanoyl-ACP (n-C10:0ACP) + H+ + Malonyl-[acyl-carrier protein] -> 3-Oxododecanoyl-[acyl-carrier protein] + acyl carrier protein + CO2  (cytosol)
   Genes: (g.1456.peg.1569 or g.1456.peg.1502) and g.1456.peg.1301

56. 3-oxoacyl-[acyl-carrier-protein] reductase (n-C12:0) (3OAR120), EC 1.1.1.100
   3-Oxododecanoyl-[acyl-carrier protein] + H+ + NADPH <-> (R)-3-Hydroxydodecanoyl-[acyl-carrier protein] + NADP+  (cytosol)
   Genes: g.1456.peg.2256 or g.1456.peg.2122 or g.1456.peg.2101

57. 10-methyl-trans-undec-2-enoyl-ACPNAD+ oxidoreductase (A-specific) (EAR10M11x), EC 1.3.1.9
   10-methyl-trans-undec-2-enoyl-ACP + H+ + NADH -> 10-methyl-undecanoyl-ACP + NAD+  (cytosol)
   Genes: g.1456.peg.1102

58. 10-methyl-undecanoyl-ACPmalonyl-[acyl-carrier-protein] C-acyltransferase (decarboxylating) (3OAS10M11), EC 2.3.1.41
   10-methyl-undecanoyl-ACP + H+ + Malonyl-[acyl-carrier protein] -> 12-methyl-3-oxo-tridecanoyl-ACP + acyl carrier protein + CO2  (cytosol)
   Genes: (g.1456.peg.1569 or g.1456.peg.1502) and g.1456.peg.1301

59. 12-methyl-3-oxo-tridecanoyl-ACPNADP+ oxidoreductase (3OAR12M13), EC 1.1.1.100
   12-methyl-3-oxo-tridecanoyl-ACP + H+ + NADPH <-> 12-methyl-3-hydroxy-tridecanoyl-ACP + NADP+  (cytosol)
   Genes: g.1456.peg.2122 or g.1456.peg.2256 or g.1456.peg.2101

60. enoyl-[acyl-carrier-protein] reductase (NADH) (n-C12:0) (EAR120x), EC 1.3.1.9
   H+ + NADH + trans-Dodec-2-enoyl-[acyl-carrier protein] -> Dodecanoyl-ACP (n-C12:0ACP) + NAD+  (cytosol)
   Genes: g.1456.peg.1102

61. 3-oxoacyl-[acyl-carrier-protein] synthase (n-C14:0) (3OAS140), EC 2.3.1.41
   Dodecanoyl-ACP (n-C12:0ACP) + H+ + Malonyl-[acyl-carrier protein] -> 3-Oxotetradecanoyl-[acyl-carrier protein] + acyl carrier protein + CO2  (cytosol)
   Genes: (g.1456.peg.1502 or g.1456.peg.1569) and g.1456.peg.1301

62. 3-oxoacyl-[acyl-carrier-protein] reductase (n-C14:0) (3OAR140), EC 1.1.1.100
   3-Oxotetradecanoyl-[acyl-carrier protein] + H+ + NADPH <-> (R)-3-Hydroxytetradecanoyl-[acyl-carrier protein] + NADP+  (cytosol)
   Genes: g.1456.peg.2101 or g.1456.peg.2122 or g.1456.peg.2256

63. enoyl-[acyl-carrier-protein] reductase (NADH) (n-C12:1) (EAR121x), EC 1.3.1.9
   H+ + NADH + trans-3-cis-5-dodecenoyl-[acyl-carrier protein] -> cis-dodec-5-enoyl-[acyl-carrier protein] (n-C12:1) + NAD+  (cytosol)

64. 3-oxoacyl-[acyl-carrier-protein] synthase (n-C14:1) (3OAS141), EC 2.3.1.41
   cis-dodec-5-enoyl-[acyl-carrier protein] (n-C12:1) + H+ + Malonyl-[acyl-carrier protein] -> 3-oxo-cis-myristol-7-eoyl-[acyl-carrier protein] + acyl carrier protein + CO2  (cytosol)

65. 12-methyl-trans-tridec-2-enoyl-ACPNAD+ oxidoreductase (A-specific) (EAR12M13x), EC 1.3.1.9
   12-methyl-trans-tridec-2-enoyl-ACP + H+ + NADH -> 12-methyl-tridecanoyl-ACP + NAD+  (cytosol)
   Genes: g.1456.peg.1102

66. 12-methyl-tridecanoyl-ACPmalonyl-[acyl-carrier-protein] C-acyltransferase (decarboxylating) (3OAS12M13), EC 2.3.1.41
   12-methyl-tridecanoyl-ACP + H+ + Malonyl-[acyl-carrier protein] -> 14-methyl-3-oxo-pentadecanoyl-ACP + acyl carrier protein + CO2  (cytosol)
   Genes: (g.1456.peg.1502 or g.1456.peg.1569) and g.1456.peg.1301

67. 14-methyl-3-oxo-pentadecanoyl-ACPNADP+ oxidoreductase (3OAR14M15), EC 1.1.1.100
   14-methyl-3-oxo-pentadecanoyl-ACP + H+ + NADPH <-> 14-methyl-3-hydroxy-pentadecanoyl-ACP + NADP+  (cytosol)
   Genes: g.1456.peg.2122 or g.1456.peg.2256 or g.1456.peg.2101

68. enoyl-[acyl-carrier-protein] reductase (NADH) (n-C14:0) (EAR140x), EC 1.3.1.9
   H+ + NADH + trans-Tetradec-2-enoyl-[acyl-carrier protein] -> Myristoyl-ACP (n-C14:0ACP) + NAD+  (cytosol)
   Genes: g.1456.peg.1102

69. 3-oxoacyl-[acyl-carrier-protein] synthase (n-C16:0) (3OAS160), EC 2.3.1.41
   H+ + Malonyl-[acyl-carrier protein] + Myristoyl-ACP (n-C14:0ACP) -> 3-Oxohexadecanoyl-[acyl-carrier protein] + acyl carrier protein + CO2  (cytosol)
   Genes: g.1456.peg.1301 and (g.1456.peg.1502 or g.1456.peg.1569)

70. 3-oxoacyl-[acyl-carrier-protein] reductase (n-C16:0) (3OAR160), EC 1.1.1.100
   3-Oxohexadecanoyl-[acyl-carrier protein] + H+ + NADPH <-> R-3-hydroxypalmitoyl-[acyl-carrier protein] + NADP+  (cytosol)
   Genes: g.1456.peg.2256 or g.1456.peg.2122 or g.1456.peg.2101

71. 14-methyl-trans-pentadec-2-enoyl-ACPNAD+ oxidoreductase (A-specific) (EAR14M15x), EC 1.3.1.9
   14-methyl-trans-pentadec-2-enoyl-ACP + H+ + NADH -> 14-methyl-pentadecanoyl-ACP + NAD+  (cytosol)
   Genes: g.1456.peg.1102

72. enoyl-[acyl-carrier-protein] reductase (NADH) (n-C16:0) (EAR160x), EC 1.3.1.9
   H+ + NADH + trans-Hexadec-2-enoyl-[acyl-carrier protein] -> NAD+ + Palmitoyl-ACP (n-C16:0ACP)  (cytosol)
   Genes: g.1456.peg.1102

73. 3-oxoacyl-[acyl-carrier-protein] synthase (n-C18:0) (3OAS180), EC 2.3.1.41
   H+ + Malonyl-[acyl-carrier protein] + Palmitoyl-ACP (n-C16:0ACP) -> 3-Oxooctadecanoyl-[acyl-carrier protein] + acyl carrier protein + CO2  (cytosol)
   Genes: g.1456.peg.1301 and (g.1456.peg.1502 or g.1456.peg.1569)

74. 3-oxoacyl-[acyl-carrier-protein] reductase (n-C18:0) (3OAR180), EC 1.1.1.100
   3-Oxooctadecanoyl-[acyl-carrier protein] + H+ + NADPH <-> (R)-3-Hydroxyoctadecanoyl-[acyl-carrier protein] + NADP+  (cytosol)
   Genes: g.1456.peg.2256 or g.1456.peg.2122 or g.1456.peg.2101

75. enoyl-[acyl-carrier-protein] reductase (NADH) (n-C18:0) (EAR180x), EC 1.3.1.9
   H+ + NADH + trans-octadec-2-enoyl-[acyl-carrier protein] -> NAD+ + Octadecanoyl-ACP (n-C18:0ACP)  (cytosol)
   Genes: g.1456.peg.1102

76. enoyl-[acyl-carrier-protein] reductase (NADH) (n-C4:0) (EAR40x), EC 1.3.1.9
   But-2-enoyl-[acyl-carrier protein] + H+ + NADH -> Butyryl-ACP (n-C4:0ACP) + NAD+  (cytosol)
   Genes: g.1456.peg.1102

77. 3-oxoacyl-[acyl-carrier-protein] synthase (n-C6:0) (3OAS60), EC 2.3.1.41
   Butyryl-ACP (n-C4:0ACP) + H+ + Malonyl-[acyl-carrier protein] -> 3-Oxohexanoyl-[acyl-carrier protein] + acyl carrier protein + CO2  (cytosol)
   Genes: (g.1456.peg.1569 or g.1456.peg.1502) and g.1456.peg.1301

78. 3-oxoacyl-[acyl-carrier-protein] reductase (n-C6:0) (3OAR60), EC 1.1.1.100
   3-Oxohexanoyl-[acyl-carrier protein] + H+ + NADPH <-> (R)-3-Hydroxyhexanoyl-[acyl-carrier protein] + NADP+  (cytosol)
   Genes: g.1456.peg.2256 or g.1456.peg.2122 or g.1456.peg.2101

79. 4-methyl-trans-pent-2-enoyl-ACPNAD+ oxidoreductase (A-specific) (EAR4M5x), EC 1.3.1.9
   4-methyl-trans-pent-2-enoyl-ACP + H+ + NADH -> 4-methyl-pentanoyl-ACP + NAD+  (cytosol)
   Genes: g.1456.peg.1102

80. 4-methyl-pentanoyl-ACPmalonyl-[acyl-carrier-protein] C-acyltransferase (decarboxylating) (3OAS4M5), EC 2.3.1.41
   4-methyl-pentanoyl-ACP + H+ + Malonyl-[acyl-carrier protein] -> 6-methyl-3-oxo-heptanoyl-ACP + acyl carrier protein + CO2  (cytosol)
   Genes: g.1456.peg.1301 and (g.1456.peg.1502 or g.1456.peg.1569)

81. 6-methyl-3-oxo-heptanoyl-ACPNADP+ oxidoreductase (3OAR6M7), EC 1.1.1.100
   6-methyl-3-oxo-heptanoyl-ACP + H+ + NADPH <-> 6-methyl-3-hydroxy-heptanoyl-ACP + NADP+  (cytosol)
   Genes: g.1456.peg.2101 or g.1456.peg.2122 or g.1456.peg.2256

82. enoyl-[acyl-carrier-protein] reductase (NADH) (n-C6:0) (EAR60x), EC 1.3.1.9
   H+ + NADH + trans-Hex-2-enoyl-[acyl-carrier protein] -> Hexanoyl-ACP (n-C6:0ACP) + NAD+  (cytosol)
   Genes: g.1456.peg.1102

83. 3-oxoacyl-[acyl-carrier-protein] synthase (n-C8:0) (3OAS80), EC 2.3.1.41
   H+ + Hexanoyl-ACP (n-C6:0ACP) + Malonyl-[acyl-carrier protein] -> 3-Oxooctanoyl-[acyl-carrier protein] + acyl carrier protein + CO2  (cytosol)
   Genes: (g.1456.peg.1502 or g.1456.peg.1569) and g.1456.peg.1301

84. 3-oxoacyl-[acyl-carrier-protein] reductase (n-C8:0) (3OAR80), EC 1.1.1.100
   3-Oxooctanoyl-[acyl-carrier protein] + H+ + NADPH <-> (R)-3-Hydroxyoctanoyl-[acyl-carrier protein] + NADP+  (cytosol)
   Genes: g.1456.peg.2101 or g.1456.peg.2122 or g.1456.peg.2256

85. 6-methyl-trans-hept-2-enoyl-ACPNAD+ oxidoreductase (A-specific) (EAR6M7x), EC 1.3.1.9
   6-methyl-trans-hept-2-enoyl-ACP + H+ + NADH -> 6-methyl-heptanoyl-ACP + NAD+  (cytosol)
   Genes: g.1456.peg.1102

86. 6-methyl-heptanoyl-ACPmalonyl-[acyl-carrier-protein] C-acyltransferase (decarboxylating) (3OAS6M7), EC 2.3.1.41
   6-methyl-heptanoyl-ACP + H+ + Malonyl-[acyl-carrier protein] -> 8-methyl-3-oxo-nonanoyl-ACP + acyl carrier protein + CO2  (cytosol)
   Genes: (g.1456.peg.1502 or g.1456.peg.1569) and g.1456.peg.1301

87. 8-methyl-3-oxo-nonanoyl-ACPNADP+ oxidoreductase (3OAR8M9), EC 1.1.1.100
   8-methyl-3-oxo-nonanoyl-ACP + H+ + NADPH <-> 8-methyl-3-hydroxy-nonanoyl-ACP + NADP+  (cytosol)
   Genes: g.1456.peg.2101 or g.1456.peg.2256 or g.1456.peg.2122

88. enoyl-[acyl-carrier-protein] reductase (NADH) (n-C8:0) (EAR80x), EC 1.3.1.9
   H+ + NADH + trans-Oct-2-enoyl-[acyl-carrier protein] -> NAD+ + Octanoyl-ACP (n-C8:0ACP)  (cytosol)
   Genes: g.1456.peg.1102

89. 3-oxoacyl-[acyl-carrier-protein] synthase (n-C10:0) (3OAS100), EC 2.3.1.41
   H+ + Malonyl-[acyl-carrier protein] + Octanoyl-ACP (n-C8:0ACP) -> 3-Oxodecanoyl-[acyl-carrier protein] + acyl carrier protein + CO2  (cytosol)
   Genes: (g.1456.peg.1569 or g.1456.peg.1502) and g.1456.peg.1301

90. 3-oxoacyl-[acyl-carrier-protein] reductase (n-C10:0) (3OAR100), EC 1.1.1.100
   3-Oxodecanoyl-[acyl-carrier protein] + H+ + NADPH <-> (R)-3-Hydroxydecanoyl-[acyl-carrier protein] + NADP+  (cytosol)
   Genes: g.1456.peg.2256 or g.1456.peg.2122 or g.1456.peg.2101

91. 8-methyl-trans-non-2-enoyl-ACPNAD+ oxidoreductase (A-specific) (EAR8M9x), EC 1.3.1.9
   8-methyl-trans-non-2-enoyl-ACP + H+ + NADH -> 8-methyl-nonanoyl-ACP + NAD+  (cytosol)
   Genes: g.1456.peg.1102

92. 8-methyl-nonanoyl-ACPmalonyl-[acyl-carrier-protein] C-acyltransferase (decarboxylating) (3OAS8M9), EC 2.3.1.41
   8-methyl-nonanoyl-ACP + H+ + Malonyl-[acyl-carrier protein] -> 10-methyl-3-oxo-undecanoyl-ACP + acyl carrier protein + CO2  (cytosol)
   Genes: (g.1456.peg.1569 or g.1456.peg.1502) and g.1456.peg.1301

93. 10-methyl-3-oxo-undecanoyl-ACPNADP+ oxidoreductase (3OAR10M11), EC 1.1.1.100
   10-methyl-3-oxo-undecanoyl-ACP + H+ + NADPH <-> 10-methyl-3-hydroxy-undecanoyl-ACP + NADP+  (cytosol)
   Genes: g.1456.peg.2122 or g.1456.peg.2256 or g.1456.peg.2101

94. 3-hydroxyacyl-CoA ((R)-3-hydroxybutanoyl-CoA) (ECOAH1R), EC 4.2.1.55
   (R)-3-hydroxybutanoyl-CoA(4-) <-> crotonoyl-CoA(4-) + H2O  (cytosol)
   Genes: g.1456.peg.1858

95. fatty-acid--CoA ligase (tetradecanoate) (FACOAL140)
   ATP + CoA + tetradecanoate (n-C14:0) <-> AMP + Diphosphate + Tetradecanoyl-CoA (n-C14:0CoA)  (cytosol)
   Genes: g.1456.peg.1927 or g.1456.peg.2006

96. C160 Fatty Acid Activation (FACOAL160i), EC 6.2.1.3
   ATP + CoA + Hexadecanoate (n-C16:0) -> AMP + Palmitoyl-CoA (n-C16:0CoA) + Diphosphate  (cytosol)
   Genes: g.1456.peg.2006 or g.1456.peg.1927

97. Fatty-Acid- Coenzyme A Ligase (Hexadecenoate) (FACOAL161)
   ATP + CoA + Hexadecenoate (n-C16:1) <-> AMP + Hexadecenoyl-CoA (n-C16:1CoA) + Diphosphate  (cytosol)
   Genes: g.1456.peg.1927 or g.1456.peg.2006

98. C180 Fatty Acid Activation (FACOAL180i), EC 6.2.1.3
   ATP + CoA + octadecanoate (n-C18:0) -> AMP + Diphosphate + Stearoyl-CoA (n-C18:0CoA)  (cytosol)
   Genes: g.1456.peg.1927 or g.1456.peg.2006

99. C181 Fatty Acid Activation (FACOAL181i), EC 6.2.1.3
   ATP + CoA + octadecenoate (n-C18:1) -> AMP + Octadecenoyl-CoA (n-C18:1CoA) + Diphosphate  (cytosol)
   Genes: g.1456.peg.2006 or g.1456.peg.1927

100. fatty-acid--CoA ligase (ANTEISO15) (FACOALAI15), EC 6.2.1.3
   ATP + CoA + Fatty acid (Anteiso-C15:0) <-> fa4coa,Anteiso-C15:0 CoA Anteisopentadecanoyl-CoA + AMP + Diphosphate  (cytosol)
   Genes: g.1456.peg.1927 or g.1456.peg.2006

101. fatty-acid--CoA ligase (ANTEISO17) (FACOALAI17), EC 6.2.1.3
   ATP + CoA + Fatty acid (Anteiso-C17:0) <-> fa12coa,Anteiso-C17:0 CoA Anteisoheptadecanoyl-CoA + AMP + Diphosphate  (cytosol)
   Genes: g.1456.peg.2006 or g.1456.peg.1927

102. fatty-acid--CoA ligase (ISO14) (FACOALI14), EC 6.2.1.3
   ATP + CoA + Fatty acid (Iso-C14:0) <-> AMP + fa1coa,Iso-C14:0 CoA Isotetradecanoyl-CoA + Diphosphate  (cytosol)
   Genes: g.1456.peg.2006 or g.1456.peg.1927

103. fatty-acid--CoA ligase (ISO15) (FACOALI15), EC 6.2.1.3
   ATP + CoA + Fatty acid (Iso-C15:0) <-> AMP + fa3coa,Iso-C15:0 CoA Isopentadecanoyl-CoA + Diphosphate  (cytosol)
   Genes: g.1456.peg.1927 or g.1456.peg.2006

104. fatty-acid--CoA ligase (ISO16) (FACOALI16), EC 6.2.1.3
   ATP + CoA + Fatty acid (iso-C16:0) <-> AMP + fa6coa,Iso-C16:0 CoA Isohexadecanoyl-CoA + Diphosphate  (cytosol)
   Genes: g.1456.peg.1927 or g.1456.peg.2006

105. fatty-acid--CoA ligase (ISO17) (FACOALI17), EC 6.2.1.3
   ATP + CoA + Fatty acid (Iso-C17:0) <-> AMP + fa11coa, Iso-C17:0 CoA Isoheptadecanoyl-CoA + Diphosphate  (cytosol)
   Genes: g.1456.peg.1927 or g.1456.peg.2006

106. 3-hydroxyacyl-CoA dehydrogenase (acetoacetyl-CoA) (HACD1), EC 1.1.1.35
   Acetoacetyl-CoA + H+ + NADH <-> (S)-3-hydroxybutanoyl-CoA(4-) + NAD+  (cytosol)
   Genes: ((g.1456.peg.1089 or g.1456.peg.1884) and unknown gene) or (g.1456.peg.1089 or g.1456.peg.1884)

107. 3-hydroxyacyl-CoA dehydrogenase (3-oxohexanoyl-CoA) (HACD2), EC 1.1.1.35
   3-Oxohexanoyl-CoA + H+ + NADH <-> (S)-3-Hydroxyhexanoyl-CoA + NAD+  (cytosol)
   Genes: ((g.1456.peg.1089 or g.1456.peg.1884) and unknown gene) or (g.1456.peg.1884 or g.1456.peg.1089)

108. 3-hydroxyacyl-CoA dehydrogenase (3-oxooctanoyl-CoA) (HACD3), EC 1.1.1.35
   3-Oxooctanoyl-CoA + H+ + NADH <-> (S)-3-Hydroxyoctanoyl-CoA + NAD+  (cytosol)
   Genes: (unknown gene and (g.1456.peg.1089 or g.1456.peg.1884)) or (g.1456.peg.1884 or g.1456.peg.1089)

109. 3-hydroxyacyl-CoA dehydrogenase (3-oxodecanoyl-CoA) (HACD4), EC 1.1.1.35
   3-Oxodecanoyl-CoA + H+ + NADH <-> (S)-3-Hydroxydecanoyl-CoA + NAD+  (cytosol)
   Genes: (unknown gene and (g.1456.peg.1089 or g.1456.peg.1884)) or (g.1456.peg.1089 or g.1456.peg.1884)

110. 3-hydroxyacyl-CoA dehydrogenase (3-oxododecanoyl-CoA) (HACD5), EC 1.1.1.35
   3-Oxododecanoyl-CoA + H+ + NADH <-> (S)-3-Hydroxydodecanoyl-CoA + NAD+  (cytosol)
   Genes: (unknown gene and (g.1456.peg.1884 or g.1456.peg.1089)) or (g.1456.peg.1089 or g.1456.peg.1884)

111. 3-hydroxyacyl-CoA dehydrogenase (3-oxotetradecanoyl-CoA) (HACD6), EC 1.1.1.35
   3-Oxotetradecanoyl-CoA + H+ + NADH <-> (S)-3-Hydroxytetradecanoyl-CoA + NAD+  (cytosol)
   Genes: ((g.1456.peg.1089 or g.1456.peg.1884) and unknown gene) or (g.1456.peg.1089 or g.1456.peg.1884)

112. 3-hydroxyacyl-CoA dehydrogenase (3-oxohexadecanoyl-CoA) (HACD7), EC 1.1.1.35
   3-oxopalmitoyl-CoA(4-) + H+ + NADH <-> (S)-3-Hydroxyhexadecanoyl-CoA + NAD+  (cytosol)
   Genes: (unknown gene and (g.1456.peg.1089 or g.1456.peg.1884)) or (g.1456.peg.1884 or g.1456.peg.1089)

113. 3-hydroxyacyl-CoA dehydrogenase (2-Methylacetoacetyl-CoA) (HACD9), EC 1.1.1.35
   (2S,3S)-3-hydroxy-2-methylbutanoyl-CoA(4-) + NAD+ <-> 2-methylacetoacetyl-CoA(4-) + H+ + NADH  (cytosol)
   Genes: (unknown gene and (g.1456.peg.1884 or g.1456.peg.1089)) or (g.1456.peg.1884 or g.1456.peg.1089)

114. 3-hydroxyadipyl-CoA dehydrogenase (NADH) (HADPCOADH3), EC 1.1.1.35
   (3S)-3-Hydroxyadipyl-CoA + NAD+ -> H+ + NADH + 3-Oxoadipyl-CoA  (cytosol)
   Genes: ((g.1456.peg.1884 or g.1456.peg.1089) and unknown gene) or (g.1456.peg.1089 or g.1456.peg.1884)

115. beta-ketoacyl-ACP synthase (KAS14), EC 2.3.1.41
   Acetyl-ACP + H+ + Malonyl-[acyl-carrier protein] -> acyl carrier protein + Acetoacetyl-ACP + CO2  (cytosol)
   Genes: (g.1456.peg.1569 or g.1456.peg.1502) and g.1456.peg.1301

116. 3-oxoacyl-[acyl-carrier-protein] reductase (n-C4:0) (3OAR40), EC 1.1.1.100
   Acetoacetyl-ACP + H+ + NADPH <-> (3R)-3-Hydroxyacyl-[acyl-carrier protein] + NADP+  (cytosol)
   Genes: g.1456.peg.2122 or g.1456.peg.2256 or g.1456.peg.2101

Genes: g.1456.peg.2256, g.1456.peg.2122, g.1456.peg.2101, g.1456.peg.1569, g.1456.peg.1502, g.1456.peg.1301, g.1456.peg.1102, g.1456.peg.1858, g.1456.peg.1927, g.1456.peg.2006, g.1456.peg.1089, g.1456.peg.1884